# Cardiolipin Biosynthesis CL(16:1(9Z)/16:1(9Z)/18:2(9Z,12Z)/16:0) (SMP0069002, PW070015)

Organism: Mus musculus
Category: Metabolite Pathway / Metabolic
Propagated by homology from SMP0027553

## Summary
Cardiolipin (CL) is an important component of the inner mitochondrial membrane where it constitutes about 20% of the total lipid composition. It is essential for the optimal function of numerous enzymes that are involved in mitochondrial energy metabolism (Wikipedia). Cardiolipin biosynthesis occurs mainly in the mitochondria, but there also exists an alternative synthesis route for CDP-diacylglycerol that takes place in the endoplasmic reticulum. This second route may supplement this pathway. All membrane-localized enzymes are coloured dark green in the image. First, dihydroxyacetone phosphate (or glycerone phosphate) from glycolysis is used by the cytosolic enzyme glycerol-3-phosphate dehydrogenase [NAD(+)] to synthesize sn-glycerol 3-phosphate. Second, the mitochondrial outer membrane enzyme glycerol-3-phosphate acyltransferase esterifies an acyl-group to the sn-1 position of sn-glycerol 3-phosphate to form 1-acyl-sn-glycerol 3-phosphate (lysophosphatidic acid or LPA). Third, the enzyme 1-acyl-sn-glycerol-3-phosphate acyltransferase converts LPA into phosphatidic acid (PA or 1,2-diacyl-sn-glycerol 3-phosphate) by esterifying an acyl-group to the sn-2 position of the glycerol backbone. PA is then transferred to the inner mitochondrial membrane to continue cardiolipin synthesis. Fourth, magnesium-dependent phosphatidate cytidylyltransferase catalyzes the conversion of PA into CDP-diacylglycerol. Fifth, CDP-diacylglycerol--glycerol-3-phosphate 3-phosphatidyltransferase synthesizes phosphatidylglycerophosphate (PGP). Sixth, phosphatidylglycerophosphatase and protein-tyrosine phosphatase dephosphorylates PGP to form phosphatidylglycerol (PG). Last, cardiolipin synthase catalyzes the synthesis of cardiolipin by transferring a phosphatidyl group from a second CDP-diacylglycerol to PG. It requires a divalent metal cation cofactor.

## Reactions and transport
1. NADH + Dihydroxyacetone phosphate + Hydrogen Ion => NAD + Glycerol 3-phosphate; enzyme: Glycerol-3-phosphate dehydrogenase [NAD(+)], cytoplasmic (Gpd1)
2. Palmitoleyl-CoA + Glycerol 3-phosphate => Coenzyme A + LPA(16:1(9Z)/0:0); enzyme: Glycerol-3-phosphate acyltransferase 1, mitochondrial (Gpam)
3. LPA(16:1(9Z)/0:0) + Palmitoleyl-CoA => Coenzyme A + PA(16:1(9Z)/16:1(9Z)); enzyme: 1-acyl-sn-glycerol-3-phosphate acyltransferase epsilon (Agpat5)
4. Transport: PA(16:1(9Z)/16:1(9Z)) [Mitochondrial Outer Membrane] => PA(16:1(9Z)/16:1(9Z)) [Mitochondrial Inner Membrane]
5. Cytidine triphosphate + PA(16:1(9Z)/16:1(9Z)) => CDP-DG(16:1(9Z)/16:1(9Z)) + Pyrophosphate; enzyme: Phosphatidate cytidylyltransferase 2 (Cds2); EC 2.7.7.41
6. CDP-DG(16:1(9Z)/16:1(9Z)) + Glycerol 3-phosphate => Cytidine monophosphate + PGP(16:1(9Z)/16:1(9Z)); enzyme: CDP-diacylglycerol--glycerol-3-phosphate 3-phosphatidyltransferase, mitochondrial (Pgs1); EC 2.7.8.5
7. PGP(16:1(9Z)/16:1(9Z)) + Water => PG(16:1(9Z)/16:1(9Z)) + Phosphate; enzyme: Phosphatidylglycerophosphatase and protein-tyrosine phosphatase 1 (Ptpmt1)
8. PG(16:1(9Z)/16:1(9Z)) + CDP-DG(18:2(9Z,12Z)/16:0) => Cytidine monophosphate + CL(16:1(9Z)/16:1(9Z)/18:2(9Z,12Z)/16:0); enzyme: Cardiolipin synthase (CMP-forming) (Crls1)

## Linked pathways
Glycolysis via Dihydroxyacetone phosphate

## Proteins
Glycerol-3-phosphate acyltransferase 1, mitochondrial (Gpam, Q61586); Phosphatidylglycerophosphatase and protein-tyrosine phosphatase 1 (Ptpmt1, Q66GT5); CDP-diacylglycerol--glycerol-3-phosphate 3-phosphatidyltransferase, mitochondrial (Pgs1, Q8BHF7); Phosphatidate cytidylyltransferase 2 (Cds2, Q99L43); 1-acyl-sn-glycerol-3-phosphate acyltransferase epsilon (Agpat5, Q9D1E8); Cardiolipin synthase (CMP-forming) (Crls1, Q80ZM8); Glycerol-3-phosphate dehydrogenase [NAD(+)], cytoplasmic (Gpd1, P13707)

## Metabolites
CDP-DG(16:1(9Z)/16:1(9Z)); CDP-DG(18:2(9Z,12Z)/16:0); CL(16:1(9Z)/16:1(9Z)/18:2(9Z,12Z)/16:0); Coenzyme A; Cytidine monophosphate; Cytidine triphosphate; Dihydroxyacetone phosphate; Glycerol 3-phosphate; Hydrogen Ion; LPA(16:1(9Z)/0:0); NAD; NADH; PA(16:1(9Z)/16:1(9Z)); PG(16:1(9Z)/16:1(9Z)); PGP(16:1(9Z)/16:1(9Z)); Palmitoleyl-CoA; Phosphate; Pyrophosphate; Water

## References
PMID 22409430